AGORA2 Helicobacter pylori HPAG1: Vitamin A metabolism
Organism: Helicobacter pylori HPAG1
4 reactions and 3 genes.
Reactions are grouped by the subsystem they have in other AGORA2 strains.

1. Retinol Dehydrogenase (All-Trans), EC 1.1.1.1, 1.1.1.105
   NAD+ + All-trans-Retinol <-> H+ + NADH + All-trans-Retinal  (cytoplasm)
   Genes: HPAG1_RS05290
   Rhea 21287; KEGG R02124; MetaNetX MNXR103439

2. Retinol Isomerase (11-Cis), EC 5.2.1.7
   All-trans-Retinol <-> 11-cis-retinol  (cytoplasm)
   Genes: WP_000160999.1
   MetaNetX MNXR104002

3. Long-Chain-Alcohol O-Fatty-Acyltransferase, EC 2.3.1.75, 2.3.1.76, 2.3.1.135
   Palmitoyl-CoA (n-C16:0CoA) + 11-cis-retinol <-> 11-Cis-Retinyl-Palmitate + CoA  (cytoplasm)
   Genes: HPAG1_RS04480
   KEGG R08381

4. Acyl-CoA:retinol O-acyltransferase
   Acyl coenzyme A + All-trans-Retinol <-> Retinyl Ester + CoA + H+  (cytoplasm)
   Genes: HPAG1_RS04480

Genes: HPAG1_RS04480, HPAG1_RS05290, WP_000160999.1